Cofactor and Prosthetic Group Metabolism in an organism or community that the file does not name
Subsystem of SRR9219958.asm1 (Gibbons-Lab/2021_microbiome_course_data), a genome-scale metabolic model of an organism or community that the file does not name. It holds 21 reactions and 23 genes.
The model file names no subsystems; reactions are grouped by the subsystem or pathway that their identifiers have in BiGG, VMH, KEGG or MetaCyc, so a group may be only a fragment of its pathway.

- H2O + O-Phospho-4-hydroxy-L-threonine -> 4-Hydroxy-L-threonine + Phosphate in the cytosol. 4-Hydroxy-L-threonine synthase, encoded by k141_133_18.
- 4-(cytidine 5'-diphospho)-2-C-methyl-D-erythritol + ATP -> 2-phospho-4-(cytidine 5'-diphospho)-2-C-methyl-D-erythritol + ADP + H+ in the cytosol. 4-(cytidine 5'-diphospho)-2-C-methyl-D-erythritol kinase, encoded by k141_164_30.
- ATP + Dephospho-CoA -> ADP + CoA + H+ in the cytosol. Dephospho-CoA kinase, encoded by k141_56_49.
- ATP + GTP -> AMP + Guanosine 3'-diphosphate 5'-triphosphate + H+ in the cytosol. ATP:GTP 3'-diphosphotransferase (EC 2.7.6.5), encoded by k141_108_28 or k141_10_13 or k141_140_38.
- 4-Methyl-5-(2-hydroxyethyl)-thiazole + ATP -> 4-Methyl-5-(2-phosphoethyl)-thiazole + ADP + H+ in the cytosol. Hydroxyethylthiazole kinase, no gene assigned.
- 4-Amino-5-hydroxymethyl-2-methylpyrimidine + ATP -> 4-Amino-2-methyl-5-phosphomethylpyrimidine + ADP + H+ in the cytosol. Hydroxymethylpyrimidine kinase (ATP), encoded by k141_14_9.
- ATP + H+ + Lipoate -> Lipoyl-AMP + Diphosphate in the cytosol. Lipoate-ATP adenylate transferase, encoded by k141_137_12.
- ATP + R Mevalonate -> R 5 Phosphomevalonate + ADP + H+ in the cytosol. Mevalonate kinase (atp), encoded by k141_98_22.
- ATP + NAD+ -> ADP + NADP+ + H+ in the cytosol. NAD kinase, encoded by k141_140_39.
- H2O + NMN -> Phosphate + N Ribosylnicotinamide in the cytosol. Nicotinamide ribonucleotide phosphohydrolase, encoded by k141_17_45.
- Phosphate + N Ribosylnicotinamide <-> Nicotinamide + Alpha-D-Ribose 1-phosphate + H+ in the cytosol. Purine-nucleoside phosphorylase, encoded by k141_172_14.
- Nicotinate D-ribonucleoside + Phosphate <-> Nicotinate + Alpha-D-Ribose 1-phosphate + H+ in the cytosol. Nucleotide phosphatase, encoded by k141_172_14.
- ATP + Pyridoxal -> ADP + Pyridoxal 5'-phosphate + H+ in the cytosol. Pyridoxal kinase, encoded by k141_14_9.
- ATP + Riboflavin C17H20N4O6 -> ADP + FMN C17H19N4O9P + H+ in the cytosol. Riboflavin kinase, encoded by k141_96_16.
- ATP + FMN C17H19N4O9P + H+ -> FAD + Diphosphate in the cytosol. FMN adenylyltransferase, encoded by k141_96_16.
- Fe2+ + Staphyloferrin A <-> Iron bound extracellular staphyloferrin A in the extracellular space. Staphyloferrin A Mediated Iron Acquisition, encoded by k141_128_6 and k141_128_8.
- Fe2+ + Staphyloferrin B <-> Iron bound extracellular staphyloferrin B in the extracellular space. Staphyloferrin B Mediated Iron Acquisition, encoded by k141_128_6 and k141_128_8.
- 2 Superoxide anion + 2 H+ -> Hydrogen peroxide + O2 in the cytosol. Superoxide dismutase, encoded by k141_81_11.
- Hydrogen peroxide + Reduced thioredoxin -> 2 H2O + Oxidized thioredoxin in the cytosol. Hydrogen peroxide reductase (thioredoxin) (EC 1.11.1.15, 1.11.1.16), encoded by k141_140_1 or k141_35_48 or (k141_12_56 and k141_12_57) or (k141_140_1 and k141_35_48) or (k141_12_56 and k141_12_57 and k141_35_48).
- ATP + L-Cysteine + 1-deoxy-D-xylulose 5-phosphate + L-Tyrosine -> 4-Hydroxy-benzyl alcohol + 4-Methyl-5-(2-phosphoethyl)-thiazole + L-Alanine + AMP + CO2 + H2O + Diphosphate + H+ in the cytosol. Thiazole phosphate synthesis, encoded by k141_165_19 or k141_27_13.
- ATP + Thiamin -> AMP + Thiamine diphosphate + H+ in the cytosol. Thiamine diphosphokinase, encoded by k141_164_6.

Genes: k141_133_18, k141_164_30, k141_56_49, k141_96_16, k141_108_28, k141_10_13, k141_140_38, k141_14_9, k141_137_12, k141_98_22, k141_140_39, k141_17_45, k141_172_14, k141_128_6, k141_128_8, k141_81_11, k141_140_1, k141_35_48, k141_12_56, k141_12_57, k141_165_19, k141_27_13, k141_164_6